Tyrosine metabolism - Actinobacillus genomosp. 2
KEGG pathway agk00350
Organism: Actinobacillus genomosp. 2 (Prokaryotes > Bacteria > other Gammaproteobacteria > Actinobacillus)
Genes are placed on KEGG's reference pathway by orthology. The organism may not use every step.
Class: Metabolism > Amino acid metabolism

Reactions:
  L-Tyrosine <=> 3-(4-Hydroxyphenyl)pyruvate. L-Tyrosine + 2-Oxoglutarate <=> 3-(4-Hydroxyphenyl)pyruvate + L-Glutamate (R00734, EC 2.6.1.9). Catalysed by histidinol-phosphate aminotransferase: hisC (NYR60_05340).
  4-Hydroxyphenylacetate => 3,4-Dihydroxyphenylacetate. 4-Hydroxyphenylacetate + Oxygen + NADH + H+ <=> 3,4-Dihydroxyphenylacetate + NAD+ + H2O (R02698, EC 1.14.14.9). Catalysed by flavin reductase (NADH): hpaC (NYR60_00110).
  3-Hydroxyphenylacetate => 3,4-Dihydroxyphenylacetate. 3-Hydroxyphenylacetate + Oxygen + NADH + H+ <=> 3,4-Dihydroxyphenylacetate + NAD+ + H2O (R03299, EC 1.14.14.9). Catalysed by flavin reductase (NADH): hpaC.
  3,4-Dihydroxyphenylethyleneglycol <=> 3,4-Dihydroxymandelaldehyde. 3,4-Dihydroxyphenylethyleneglycol + NAD+ <=> 3,4-Dihydroxymandelaldehyde + NADH + H+ (R04880, EC 1.1.1.1). Catalysed by S-(hydroxymethyl)glutathione dehydrogenase / alcohol dehydrogenase: NYR60_00690; acetaldehyde dehydrogenase / alcohol dehydrogenase: adhE (NYR60_01675).
